AGORA2 Streptococcus pneumoniae SPAR95: Tyrosine metabolism
Organism: Streptococcus pneumoniae SPAR95
3 reactions and 4 genes.

- NAD+ + Prephenate -> 3-(4-hydroxyphenyl)pyruvate + CO2 + NADH in the cytosol. prephenate dehydrogenase (EC 1.3.1.12), encoded by 1159212.3.1053_15.peg.
- 2-Oxoglutarate + L-tyrosine <-> 3-(4-hydroxyphenyl)pyruvate + L-glutamate in the cytosol. Tyrosine Transaminase (EC 2.6.1.1, 2.6.1.5, 2.6.1.57, 2.6.1.9), encoded by 1159212.3.1470_21.peg or 1159212.3.24_18.peg.
- NADP+ + Prephenate -> 3-(4-hydroxyphenyl)pyruvate + CO2 + NADPH in the cytosol. PrephenateNADP+ oxidoreductase(decarboxylating) (EC 1.3.1.13), encoded by SPAR95_RS08290.